One subsystem of Context-specific HBEC model from Recon3D via FASTCORE (MSBIDynamics/HMPV-Host-VBOF), a genome-scale metabolic model of Homo sapiens: 12 reactions and 20 genes.
The model file names no subsystems; reactions are grouped by the subsystem or pathway that their identifiers have in BiGG, VMH, KEGG or MetaCyc, so a group may be only a fragment of its pathway.

1. UTP-glucose-1-phosphate uridylyltransferase (irreversible), EC 2.7.7.9, 2.7.7.64
   D-Glucose 1-phosphate + H+ + UTP ⇌ Diphosphate + UDPglucose  (cytosol)
   Genes: UGP2 or UGP2

2. UDPglucose 6-dehydrogenase, EC 1.1.1.22
   H2O + 2 NAD+ + UDPglucose → 3 H+ + 2 NADH + UDP-D-glucuronate  (cytosol)
   Genes: UGDH

3. Mannose-1-phosphate guanylyltransferase (GDP), EC 2.7.7.22
   GDP + H+ + D-Mannose 1-phosphate → GDP-D-mannose + Phosphate  (cytosol)
   Genes: GMPPA or GMPPA or GMPPB or GMPPB

4. GDP-D-mannose dehydratase, EC 4.2.1.47
   GDP-D-mannose → GDP-4-dehydro-6-deoxy-D-mannose + H2O  (cytosol)
   Genes: GMDS

5. UDP-N-acetylglucosamine diphosphorylase, EC 2.7.7.23
   N-Acetyl-D-glucosamine 1-phosphate + H+ + UTP → Diphosphate + UDP-N-acetyl-D-glucosamine  (cytosol)
   Genes: UAP1 or UAP1L1

6. Myo-inositol 1-phosphatase, EC 3.1.3.25
   H2O + 1D-myo-Inositol 1-phosphate → Myo-Inositol + Phosphate  (cytosol)
   Genes: IMPA1 or IMPA2 or MTMR1 or MTMR2

7. Fatty-acid-CoA thioesterase (dodecanoate), EC 3.1.2.2
   Dodecanoyl-CoA (n-C12:0CoA) + H2O → CoA + Dodecanoate (n-C12:0) + H+  (cytosol)
   Genes: ACOT7 or ACOT2 or BAAT or ACOT4 or ACOT1 or ACOT6 or LOC344967

8. Fatty-acid-CoA thioesterase (octadecanoate), EC 3.1.2.2
   H2O + Stearoyl-CoA (n-C18:0CoA) ⇌ CoA + H+ + Octadecanoate (n-C18:0)  (cytosol)
   Genes: ACOT6 or ACOT1 or BAAT

9. Fatty-acid-CoA thioesterase (octadecenoate)
   H2O + Octadecenoyl-CoA (n-C18:1CoA) ⇌ CoA + H+ + Octadecenoate (n-C18:1)  (cytosol)

10. Glutamine-fructose-6-phosphate transaminase, EC 2.6.1.16
   D-Fructose 6-phosphate + L-Glutamine → D-Glucosamine 6-phosphate + L-Glutamate  (cytosol)
   Genes: GFPT1 or GFPT2

11. Fatty-acid-CoA thioesterase (tetradecanoate), EC 3.1.2.2
   H2O + Tetradecanoyl-CoA (n-C14:0CoA) → CoA + H+ + Tetradecanoate (n-C14:0)  (cytosol)
   Genes: ACOT7 or ACOT2 or BAAT or ACOT4 or ACOT1 or ACOT6 or LOC344967

12. Fatty-acid-CoA thioesterase (hexadecenoate)
   H2O + Hexadecenoyl-CoA (n-C16:1CoA) → CoA + H+ + Hexadecenoate (n-C16:1)  (cytosol)
   Genes: ACOT7 or ACOT2 or BAAT or ACOT4 or ACOT1 or ACOT6 or LOC344967

Subsystem: Cell Envelope Biosynthesis